Organism: Escherichia coli str. K-12 substr. DH10B
Category: Metabolite Pathway / Metabolic
Propagated by homology from SMP0002052

## Summary
Wild-Type E.coli K-12 can not directly use D-arabinose as a sole source of carbon and energy; hence, E.coli uses the enzymes of the fucose degradation pathway to degrade D-arabinose for further utilization. D-arabinose can be metabolized to form dihydroxy-acetone phosphate for entering the central metabolism. Glycolaldehyde can be further catalyzed to form glycolic acid by lactaldehyde dehydrogenase.

Pathway: D-Arabinose Degradation I (SMP0342634)